AGORA2 Clostridium botulinum C str Eklund: Folate metabolism
Organism: Clostridium botulinum C str Eklund
23 reactions and 18 genes.

1. 5-Formyltetrahydrofolate:L-glutamate N-formiminotransferase (5MTHFGLUNFT)
   5-formyltetrahydrofolate(2-) + L-glutamate <=> H+ + N-Formyl-L-glutamate + 5,6,7,8-Tetrahydrofolate  (cytosol)
   Genes: WP_003366098.1 or CBC_RS07065

2. Dihydrofolate Reductase (DHFR), EC 1.5.1.3
   7,8-Dihydrofolate + H+ + NADPH <=> NADP+ + 5,6,7,8-Tetrahydrofolate  (cytosol)
   Genes: CBC_RS01800

3. TetrahydrofolateL-glutamate gamma-ligase (ADP-forming) (FPGS_tm), EC 6.3.2.17
   ATP + L-glutamate + 5,6,7,8-Tetrahydrofolate => ADP + H+ + phosphate + Tetrahydrofolyl-[Glu](2)  (cytosol)
   Genes: (CBC_RS11090 or WP_039283159.1) and CBC_RS11090

4. Formate-Tetrahydrofolate Ligase (FTHFL), EC 6.3.2.17
   ATP + Formate + 5,6,7,8-Tetrahydrofolate => 10-Formyltetrahydrofolate + ADP + phosphate  (cytosol)
   Genes: CBC_RS08320 or WP_043989341.1

5. Folylpolyglutamate Synthetase (10Fthf) (FPGS7), EC 6.3.2.17
   10-Formyltetrahydrofolate + ATP + 4 L-glutamate => 10-formyltetrahydrofolate-[Glu](5) + ADP + 3 H2O + H+ + phosphate  (cytosol)
   Genes: CBC_RS11090 and (CBC_RS11090 or WP_039283159.1)

6. Methenyltetrahydrofolate Cyclohydrolase (MTHFC), EC 3.5.4.9
   H2O + 5,10-Methenyltetrahydrofolate <=> 10-Formyltetrahydrofolate + H+  (cytosol)
   Genes: (CBC_RS08320 or WP_043989341.1) or (CBC_RS04195 and CBC_RS04195)

7. Glutamate formiminotransferase (EC 2.1.2.5) @ Glutamate formyltransferase (GLUFORT)
   5-Formiminotetrahydrofolate + L-glutamate <=> N-Formimidoyl-L-glutamate + H+ + 5,6,7,8-Tetrahydrofolate  (cytosol)
   Genes: WP_003366098.1 or CBC_RS07065

8. Glycine Cleavage System (GLYCL), EC 2.1.2.10
   Glycine + NAD+ + 5,6,7,8-Tetrahydrofolate => CO2 + 5,10-Methylenetetrahydrofolate + NADH + Ammonium  (cytosol)
   Genes: WP_003365593.1 or CBC_RS06400

9. methylenetetrahydrofolate reductase NADPH2 (METFR), EC 1.5.1.20
   5-Methyltetrahydrofolate + NADP+ <=> 2 H+ + 5,10-Methylenetetrahydrofolate + NADPH  (cytosol)

10. Methylenetetrahydrofolate Dehydrogenase (NADP) (MTHFD), EC 1.5.1.5
   5,10-Methylenetetrahydrofolate + NADP+ <=> 5,10-Methenyltetrahydrofolate + NADPH  (cytosol)
   Genes: CBC_RS04195 and CBC_RS04195

11. aminomethyltransferase (FOMETR)
   5-formyltetrahydrofolate(2-) + H+ <=> H2O + 5,10-Methenyltetrahydrofolate  (cytosol)
   Genes: CBC_RS06400 or WP_003365593.1

12. Formiminotetrahydrofolate Cyclodeaminase (Ec 4.3.1.4) (FORTHFC), EC 3.2.1.18
   5-Formiminotetrahydrofolate + 2 H+ <=> 5,10-Methenyltetrahydrofolate + Ammonium  (cytosol)
   Genes: CBC_RS10110

13. rxn03005 (THFHL)
   N2-Formyl-N1-(5-phospho-D-ribosyl)glycinamide + 2 H+ + 5,6,7,8-Tetrahydrofolate <=> N1-(5-Phospho-D-ribosyl)glycinamide + H2O + 5,10-Methenyltetrahydrofolate  (cytosol)
   Genes: WP_003365593.1 or CBC_RS06400

14. 4-aminobenzoate synthase (ADCL), EC 4.1.3.38
   4-amino-4-deoxychorismate => 4-Aminobenzoate + H+ + Pyruvate  (cytosol)
   Genes: WP_003366105.1

15. dihydropteroate synthase (DHPS), EC 2.5.1.15
   2-Amino-4-hydroxy-6-hydroxymethyl-7,8-dihydropteridine + 4-Aminobenzoate => Dihydropteroate + H2O  (cytosol)
   Genes: WP_003364580.1

16. dihydrofolate synthase (DHFS), EC 6.3.2.12
   ATP + Dihydropteroate + L-glutamate => ADP + 7,8-Dihydrofolate + H+ + phosphate  (cytosol)
   Genes: (WP_039283159.1 or CBC_RS11090) and CBC_RS11090

17. dihydrofolate reductase (DHFOR2), EC 1.5.1.3
   7,8-Dihydrofolate + NADP+ <=> Folate + NADPH  (cytosol)
   Genes: CBC_RS01800

18. dihydropteroate synthase (FOLD3), EC 2.5.1.15
   2-Amino-4-hydroxy-6-hydroxymethyl-7,8-dihydropteridine diphosphate + 4-Aminobenzoate => Dihydropteroate + Diphosphate  (cytosol)
   Genes: WP_003364580.1

19. Meso-diaminopimelate D-dehydrogenase (DAPMDH), EC 1.4.1.16
   meso-2,6-Diaminoheptanedioate + H2O + NADP+ <=> H+ + L-2-Amino-6-oxopimelate + NADPH + Ammonium  (cytosol)
   Genes: CBC_RS03490 or WP_003365307.1

20. Dihydroneopterin triphosphate pyrophosphatase (DNTPPA), EC 3.6.1.-
   7,8-dihydroneopterin 3-triphosphate(4-) + H2O => Dihydroneopterin monophosphate + H+ + Diphosphate  (cytosol)
   Genes: CBC_RS11645

21. Dihydroneopterin monophosphate dephosphorylase (DNMPPA), EC 3.6.1.-
   Dihydroneopterin monophosphate + H2O => Dihydroneopterin + phosphate  (cytosol)
   Genes: CBC_RS11645

22. dihydroneopterin aldolase (DHNPA), EC 4.1.2.25
   Dihydroneopterin => 2-Amino-4-hydroxy-6-hydroxymethyl-7,8-dihydropteridine + glycolaldehyde  (cytosol)

23. 5-Formethyltetrahydrofolate Cyclo-Ligase (FTHFCL), EC 6.3.3.2
   5-formyltetrahydrofolate(2-) + ATP => ADP + 5,10-Methenyltetrahydrofolate + phosphate  (cytosol)
   Genes: WP_003367912.1 or CBC_RS12330